Histidine metabolism in Piscibacillus halophilus
Subsystem of 571933.10 (emmamglass/ProbioticsAndWomensHealth), a genome-scale metabolic model of Piscibacillus halophilus. It holds 15 reactions and 21 genes.
The model file names no subsystems; reactions are grouped by the subsystem or pathway that their identifiers have in BiGG, VMH, KEGG or MetaCyc, so a group may be only a fragment of its pathway.
Gene identifiers with a prefix, such as vim:GWK91_14685, appear to be sequence matches in KEGG and can belong to other species.

1. Phosphoribosyladenosine Triphosphate:Pyrophosphate Phosphoribosyltransferase (rxn19213_c), EC 2.4.2.17
   PRPP + ATP → Phosphoribosyl-ATP + PPi + H+  (cytosol)
   Genes: vim:GWK91_14685 or vim:GWK91_14680

2. Phosphoribosyl-Atp Pyrophosphatase (rxn19898_c), EC 3.6.1.31
   H2O + Phosphoribosyl-ATP → Phosphoribosyl-AMP + PPi + 2 H+  (cytosol)
   Genes: eac:EAL2_c14080

3. 1-(5-phospho-D-ribosyl)-AMP 1,6-hydrolase (rxn30697_c), EC 3.5.4.19
   H2O + Phosphoribosyl-AMP ⇌ phosphoribosylformiminoaicar-phosphate  (cytosol)
   Genes: eac:EAL2_c14080

4. 1-(5-Phosphoribosyl)-5-[(5-Phosphoribosylamino)Methylideneamino]Imidazole-4-Carboxamide Ketol-Isomerase (rxn20608_c), EC 5.3.1.16
   phosphoribosylformiminoaicar-phosphate ⇌ phosphoribulosylformimino-AICAR-phosphate  (cytosol)
   Genes: ocn:CUC15_02745

5. GLUTAMIDOTRANS-RXN (rxn19830_c), EC 2.4.2.-, 4.1.3.-, 4.3.2.10
   phosphoribulosylformimino-AICAR-phosphate + L-Glutamine → D-erythro-imidazol-glycerol-phosphate + L-Glutamate + H+ + AICAR  (cytosol)
   Genes: vim:GWK91_14695 or bthv:CQJ30_11790

6. 5-Amino-2-oxopentanoate:2-oxoglutarate aminotransferase (rxn38148_c), EC 2.6.1.9
   imidazole acetol-phosphate + L-Glutamate ⇌ 2-Oxoglutarate + L-histidinol-phosphate  (cytosol)
   Genes: vim:GWK91_14715 or cku:UL82_00420

7. HISTIDPHOS-RXN (rxn30698_c), EC 3.1.3.15
   L-histidinol-phosphate + H2O → Phosphate + L-Histidinol  (cytosol)
   Genes: bthv:CQJ30_11825

8. Histidinol dehydrogenase (rxn19896_c), EC 1.1.1.23
   L-Histidinol + NAD ⇌ NADH + H+ + L-Histidinal  (cytosol)
   Genes: bcv:Bcav_2396 or bthv:CQJ30_11810

9. Histidinal dehydrogenase (rxn19892_c), EC 1.1.1.23
   L-Histidinal + H2O + NAD ⇌ L-Histidine + NADH + 2 H+  (cytosol)
   Genes: bcv:Bcav_2396 or bthv:CQJ30_11810

10. L-Histidine Ammonia-Lyase (Urocanate-Forming) (rxn00867_c), EC 4.3.1.3
   L-Histidine → Urocanate + NH3  (cytosol)
   Genes: ntm:BTDUT50_08220

11. 4,5-Dihydro-4-oxo-5-imidazolepropanoate hydro-lyase (rxn02085_c), EC 4.2.1.49
   4-Imidazolone-5-propanoate ⇌ Urocanate + H2O  (cytosol)
   Genes: bcy:Bcer98_2311

12. N-Formimino-L-glutamate formiminohydrolase (rxn01639_c), EC 3.5.3.8
   Formamide + L-Glutamate → N-Formimino-L-glutamate + H2O  (cytosol)
   Genes: ntm:BTDUT50_08235

13. D-erythro-1-(Imidazol-4-yl)glycerol 3-phosphate hydro-lyase (rxn30708_c), EC 4.2.1.19
   D-erythro-imidazol-glycerol-phosphate → H2O + imidazole acetol-phosphate  (cytosol)
   Genes: bthv:CQJ30_11805

14. Imidazole acetaldehyde:NAD+ oxidoreductase (rxn32516_c), EC 1.2.1.3
   Imidazole acetaldehyde + H2O + NAD ⇌ 4-Imidazoleacetate + NADH + 2 H+  (cytosol)
   Genes: apak:AP3564_14975 or bha:BH0203 or vim:GWK91_06750 or sld:T261_0279

15. 4-imidazolone-5-propanoate amidohydrolase (rxn01642_c), EC 3.5.2.7
   H2O + 4-Imidazolone-5-propanoate → N-Formimino-L-glutamate  (cytosol)
   Genes: vne:CFK40_02730 or abi:Aboo_1291

Genes: vim:GWK91_14685, vim:GWK91_14680, apak:AP3564_14975, bha:BH0203, vim:GWK91_06750, sld:T261_0279, bcv:Bcav_2396, bthv:CQJ30_11810, bthv:CQJ30_11825, vim:GWK91_14695, bthv:CQJ30_11790, bcy:Bcer98_2311, vim:GWK91_14715, cku:UL82_00420, eac:EAL2_c14080, vne:CFK40_02730, abi:Aboo_1291, ocn:CUC15_02745, ntm:BTDUT50_08235, ntm:BTDUT50_08220, bthv:CQJ30_11805